Viral life cycle - HIV-1 - Corynebacterium pseudotuberculosis I19
KEGG pathway cpx03250
Organism: Corynebacterium pseudotuberculosis I19 (Prokaryotes > Bacteria > Actinomycetota > Corynebacterium)
Projected from a reference pathway through KEGG orthologs, so not all of it need apply to this organism.
Class: Genetic Information Processing > Information processing in viruses

Genes
  CPI19_00110: peptidylprolyl isomerase [K03767; EC 5.2.1.8]
